AGORA2 Streptococcus agalactiae GB00999: Transport, extracellular (part 2 of 3)
Organism: Streptococcus agalactiae GB00999
473 reactions and 125 genes.

161. beta-glucuronidase reaction product export Di-N-Desethylamiodarone (DDEA) (DDEAte)
   Di-N-Desethylamiodarone (DDEA) [cytosol] → Di-N-Desethylamiodarone (DDEA) [extracellular space]

162. transport of D-Glucuronate Desmethylastemozole Glucuronide (DES_ASTZL_GLCt)
   Desmethylastemozole Glucuronide [extracellular space] → Desmethylastemozole Glucuronide [cytosol]
   Genes: 1154969.3.849_58.peg

163. beta-glucuronidase reaction product export Desmethylastemizole (DES_ASTZLte)
   Desmethylastemizole [cytosol] → Desmethylastemizole [extracellular space]

164. Gemcitabine (2,2-difluorodeoxycytidine) Purine nucleoside ABC transporter (DFDCYTDabc)
   ATP [cytosol] + Gemcitabine [extracellular space] + Water [cytosol] → ADP [cytosol] + Gemcitabine [cytosol] + proton [cytosol] + hydrogenphosphate [cytosol]
   Genes: 1154969.3.1814_23.peg or 1154969.3.1820_22.peg or 1154969.3.1821_23.peg or 1154969.3.1822_24.peg or 1154969.3.1823_25.peg

165. 2,2-Difluorodeoxyuridine export (DFDURIte)
   2,2-Difluorodeoxyuridine [cytosol] → 2,2-Difluorodeoxyuridine [extracellular space]
   Genes: 1154969.3.1814_23.peg or 1154969.3.1820_22.peg or 1154969.3.1821_23.peg or 1154969.3.1822_24.peg or 1154969.3.1823_25.peg

166. transport of D-Glucuronate Digoxin 16-Glucuronide (DIGOXIN_GLCt)
   Digoxin 16-Glucuronide [extracellular space] → Digoxin 16-Glucuronide [cytosol]
   Genes: 1154969.3.849_58.peg

167. beta-glucuronidase reaction product export Digoxin (DIGOXINte)
   Digoxin [cytosol] → Digoxin [extracellular space]

168. transport of D-Glucuronate Deleobuvir Glucuronide (DLB_GLCt)
   Deleobuvir Glucuronide [extracellular space] → Deleobuvir Glucuronide [cytosol]
   Genes: 1154969.3.849_58.peg

169. beta-glucuronidase reaction product export Deleobuvir (DLBte)
   Deleobuvir [cytosol] → Deleobuvir [extracellular space]

170. beta-glucuronidase reaction product export 5-O-Desmethyl Donepezil (DNPZ_5DESte)
   5-O-Desmethyl Donepezil [cytosol] → 5-O-Desmethyl Donepezil [extracellular space]

171. beta-glucuronidase reaction product export 6-O-Desmethyldonepezil (DNPZ_6DESte)
   6-O-Desmethyldonepezil [cytosol] → 6-O-Desmethyldonepezil [extracellular space]

172. transport of D-Glucuronate Donepezil Metabolite M11 (DNPZ_M11t)
   Donepezil Metabolite M11 [extracellular space] → Donepezil Metabolite M11 [cytosol]
   Genes: 1154969.3.849_58.peg

173. transport of D-Glucuronate Donepezil Metabolite M12 (DNPZ_M12t)
   Donepezil Metabolite M12 [extracellular space] → Donepezil Metabolite M12 [cytosol]
   Genes: 1154969.3.849_58.peg

174. transport of D-Glucuronate Donepezil Metabolite M13 (DNPZ_M13t)
   Donepezil Metabolite M13 [extracellular space] → Donepezil Metabolite M13 [cytosol]
   Genes: 1154969.3.849_58.peg

175. transport of D-Glucuronate Donepezil Metabolite M14 (DNPZ_M14t)
   Donepezil Metabolite M14 [extracellular space] → Donepezil Metabolite M14 [cytosol]
   Genes: 1154969.3.849_58.peg

176. beta-glucuronidase reaction product export Donepezil Metabolite M9 (DNPZ_M9te)
   Donepezil Metabolite M9 [cytosol] → Donepezil Metabolite M9 [extracellular space]

177. transport of D-Glucuronate Etravarine Dihydroxylated Glucuronide (DOH_ETR_GLCt)
   Etravarine Dihydroxylated Glucuronide [extracellular space] → Etravarine Dihydroxylated Glucuronide [cytosol]
   Genes: 1154969.3.849_58.peg

178. beta-glucuronidase reaction product export Etravarine Dihydroxylated (M4  M5  M6) (DOH_ETRte)
   Etravarine Dihydroxylated (M4, M5, M6) [cytosol] → Etravarine Dihydroxylated (M4, M5, M6) [extracellular space]

179. transport of D-Glucuronate Dihydroxyvoriconazole Glucuronide (DOH_VCZ_GLCt)
   Dihydroxyvoriconazole Glucuronide [extracellular space] → Dihydroxyvoriconazole Glucuronide [cytosol]
   Genes: 1154969.3.849_58.peg

180. beta-glucuronidase reaction product export Dihydroxyvoriconazole (DOH_VCZte)
   Dihydroxyvoriconazole [cytosol] → Dihydroxyvoriconazole [extracellular space]

181. Deoxyribose transport via ABC system (DRIBabc)
   ATP [cytosol] + 2-deoxy-D-ribose [extracellular space] + Water [cytosol] → ADP [cytosol] + 2-deoxy-D-ribose [cytosol] + proton [cytosol] + hydrogenphosphate [cytosol]
   Genes: SAG0378_RS0109465 and SAG0378_RS0109475 and SAG0378_RS0109470 and SAG0378_RS0109480
   MetaNetX MNXR53371

182. transport of D-Glucuronate Dextrorphan O-Glucuronide (DXO_GLCt)
   Dextrorphan O-Glucuronide [extracellular space] → Dextrorphan O-Glucuronide [cytosol]
   Genes: 1154969.3.849_58.peg

183. beta-glucuronidase reaction product export Dextrorphan (DXOte)
   Dextrorphan [cytosol] → Dextrorphan [extracellular space]

184. D-Lactate Transport via Proton Symport (D_LACt2)
   proton [extracellular space] + D-lactate [extracellular space] ⇌ proton [cytosol] + D-lactate [cytosol]
   MetaNetX MNXR97838

185. transport of D-Glucuronate Efavirenz Glucuronide (EFV_GLCt)
   Efavirenz Glucuronide [extracellular space] → Efavirenz Glucuronide [cytosol]
   Genes: 1154969.3.849_58.peg

186. beta-glucuronidase reaction product export Efavirenz (EFVte)
   Efavirenz [cytosol] → Efavirenz [extracellular space]

187. transport of D-Glucuronate Eltrombopag Glucuronide (M2) (ELTR_GLCt)
   Eltrombopag Glucuronide (M2) [extracellular space] → Eltrombopag Glucuronide (M2) [cytosol]
   Genes: 1154969.3.849_58.peg

188. transport of D-Glucuronate Eltrombopag M3 (Glucuronide Conjugate) (ELTR_M3t)
   Eltrombopag M3 (Glucuronide Conjugate) [extracellular space] → Eltrombopag M3 (Glucuronide Conjugate) [cytosol]
   Genes: 1154969.3.849_58.peg

189. transport of D-Glucuronate Eltrombopag M4 (Glucuronide Conjugate) (ELTR_M4t)
   Eltrombopag M4 (Glucuronide Conjugate) [extracellular space] → Eltrombopag M4 (Glucuronide Conjugate) [cytosol]
   Genes: 1154969.3.849_58.peg

190. beta-glucuronidase reaction product export Eltrombopag (ELTRte)
   Eltrombopag [cytosol] → Eltrombopag [extracellular space]

191. beta-glucuronidase reaction product export estradiol (ESTRADIOLte)
   Estradiol c [cytosol] → Estradiol c [extracellular space]

192. Transport of estradiol-17-glucuronide (ESTRADIOLup)
   17beta-estradiol 3-glucosiduronic acid [extracellular space] → 17beta-estradiol 3-glucosiduronic acid [cytosol]
   Genes: 1154969.3.849_58.peg

193. beta-glucuronidase reaction product export estriol (ESTRIOLte)
   Estriol c [cytosol] → Estriol c [extracellular space]

194. beta-glucuronidase reaction product export estrone (ESTRONEt)
   Estrone cytosol [cytosol] → Estrone cytosol [extracellular space]

195. Transport of Estrone-3-glucuronide (ESTRONEup)
   estrone 3-glucosiduronic acid [extracellular space] → estrone 3-glucosiduronic acid [cytosol]
   Genes: 1154969.3.849_58.peg

196. ethanol reversible transport via proton symport (ETOHt2r)
   Ethanol [extracellular space] + proton [extracellular space] ⇌ Ethanol [cytosol] + proton [cytosol]

197. transport of D-Glucuronate Ezetimibe Glucuronide (EZTMB_GLCt)
   Ezetimibe Glucuronide [extracellular space] → Ezetimibe Glucuronide [cytosol]
   Genes: 1154969.3.849_58.peg

198. beta-glucuronidase reaction product export Ezetimibe (EZTMBte)
   Ezetimibe [cytosol] → Ezetimibe [extracellular space]

199. iron (II) transport via ABC system (FE2abc)
   ATP [cytosol] + Fe2+ [extracellular space] + Water [cytosol] → ADP [cytosol] + Fe2+ [cytosol] + proton [cytosol] + hydrogenphosphate [cytosol]
   MetaNetX MNXR2211

200. iron (III) transport via ABC system (FE3abc), EC 3.6.3.30
   ATP [cytosol] + Fe3+ [extracellular space] + Water [cytosol] → ADP [cytosol] + Fe3+ [cytosol] + proton [cytosol] + hydrogenphosphate [cytosol]
   MetaNetX MNXR2227

201. Ferrichrome transport via ABC module (FECRMabc)
   ATP [cytosol] + Ferrichrome [extracellular space] + Water [cytosol] → ADP [cytosol] + Ferrichrome [cytosol] + proton [cytosol] + hydrogenphosphate [cytosol]
   Genes: (unknown gene and SAG0378_RS0109910 and unknown genes and (SAG0378_RS0109900 or SAG0378_RS0105940) and unknown genes
   MetaNetX MNXR2233

202. iron (III) dicitrate transport via ABC system (FEDCabc)
   ATP [cytosol] + 2 Citrate [extracellular space] + Fe3+ [extracellular space] + Water [cytosol] → ADP [cytosol] + 2 Citrate [cytosol] + Fe3+ [cytosol] + proton [cytosol] + hydrogenphosphate [cytosol]
   Genes: SAG0378_RS0109895
   MetaNetX MNXR2236

203. Folate Transport by ABCa11 (FOLABCCte)
   ATP [cytosol] + Folate [cytosol] + Water [cytosol] → ADP [cytosol] + Folate [extracellular space] + proton [cytosol] + hydrogenphosphate [cytosol]
   Genes: 1154969.3.750_27.peg

204. formate transport via diffusion (FORt)
   Formate [extracellular space] ⇌ Formate [cytosol]

205. D-fructose transport via PEP:Pyr PTS (FRUpts)
   D-Fructose [extracellular space] + Phosphoenolpyruvate [cytosol] → D-Fructose 1-phosphate [cytosol] + Pyruvate [cytosol]
   Genes: SAG0378_RS0104965 and unknown gene and SAG0378_RS0105685 and SAG0378_RS0105685 and (SAG0378_RS0107825 or SAG0378_RS0105685)
   MetaNetX MNXR82881

206. transport of D-Glucuronate fluvstatin-glucuronide (FVSGLUCt)
   fluvstatin-glucuronide [extracellular space] → fluvstatin-glucuronide [cytosol]
   Genes: 1154969.3.849_58.peg

207. transport of D-Glucuronate des-isopropyl-dihydro-fluvastatin-tetranor-glucuronide (FVSTETGLUt)
   des-isopropyl-dihydro-fluvastatin-tetranor-glucuronide [extracellular space] → des-isopropyl-dihydro-fluvastatin-tetranor-glucuronide [cytosol]
   Genes: 1154969.3.849_58.peg

208. beta-glucuronidase reaction product export des-isopropyl-dihydro-fluvastatin-tetranor (FVSTETte)
   des-isopropyl-dihydro-fluvastatin-tetranor [cytosol] → des-isopropyl-dihydro-fluvastatin-tetranor [extracellular space]

209. beta-glucuronidase reaction product export fluvastatin (FVSte)
   fluvastatin [cytosol] → fluvastatin [extracellular space]

210. Galactitol transport via PEP:Pyr PTS (GALTpts)
   galactitol [extracellular space] + Phosphoenolpyruvate [cytosol] → Galactitol 1-phosphate [cytosol] + Pyruvate [cytosol]
   Genes: SAG0378_RS0104965 and SAG0378_RS0108175 and unknown genes
   MetaNetX MNXR2532

211. D-galactose transport via ABC system (GALabc), EC 3.6.3.17
   ATP [cytosol] + D-Galactose [extracellular space] + Water [cytosol] → ADP [cytosol] + D-Galactose [cytosol] + proton [cytosol] + hydrogenphosphate [cytosol]
   MetaNetX MNXR50923

212. D-glucosamine transport via PEP:Pyr PTS (GAMpts)
   D-Glucosamine [extracellular space] + Phosphoenolpyruvate [cytosol] → D-Glucosamine 6-phosphate [cytosol] + Pyruvate [cytosol]
   Genes: unknown gene and SAG0378_RS0104965
   MetaNetX MNXR2545

213. gbbtn[c] ABC transport (GBBTNabc)
   ATP [cytosol] + gamma-butyrobetaine [extracellular space] + Water [cytosol] → ADP [cytosol] + gamma-butyrobetaine [cytosol] + proton [cytosol] + hydrogenphosphate [cytosol]
   Genes: SAG0378_RS0108135 and SAG0378_RS0108140 and SAG0378_RS0108135
   MetaNetX MNXR93926

214. Glycoaldehydye reversible transport (GCALDt)
   glycolaldehyde [extracellular space] ⇌ glycolaldehyde [cytosol]
   MetaNetX MNXR2566

215. transport of D-Glucuronate glucuronide-conjugate of 3-methoxy-acetaminophen (GLC3MEACPt)
   glucuronide-conjugate of 3-methoxy-acetaminophen [extracellular space] → glucuronide-conjugate of 3-methoxy-acetaminophen [cytosol]
   Genes: 1154969.3.849_58.peg

216. glucuronate transport in via proton symport (GLCURt2r)
   D-glucuronate [extracellular space] + proton [extracellular space] ⇌ D-glucuronate [cytosol] + proton [cytosol]
   MetaNetX MNXR2684

217. D-glucose transport via ABC system (GLCabc), EC 3.6.3.17
   ATP [cytosol] + D-glucose [extracellular space] + Water [cytosol] → ADP [cytosol] + D-glucose [cytosol] + proton [cytosol] + hydrogenphosphate [cytosol]
   Genes: SAG0378_RS0101820
   MetaNetX MNXR93922

218. D-glucose transport via PEP:Pyr PTS (GLCpts)
   D-glucose [extracellular space] + Phosphoenolpyruvate [cytosol] → D-Glucose 6-phosphate [cytosol] + Pyruvate [cytosol]
   Genes: unknown genes and SAG0378_RS0104965 and unknown gene) or (SAG0378_RS0101640 and SAG0378_RS0101640)
   MetaNetX MNXR93928

219. L-glutamine transport via ABC system (GLNabc), EC 3.6.3.21
   ATP [cytosol] + L-glutamine [extracellular space] + Water [cytosol] → ADP [cytosol] + L-glutamine [cytosol] + proton [cytosol] + hydrogenphosphate [cytosol]
   Genes: 1154969.3.1277_24.peg
   MetaNetX MNXR2704

220. transport of D-Glucuronate Galantamine Glucuronide (GLTMN_GLCt)
   Galantamine Glucuronide [extracellular space] → Galantamine Glucuronide [cytosol]
   Genes: 1154969.3.849_58.peg

221. beta-glucuronidase reaction product export Galantamine (GLTMNte)
   Galantamine [cytosol] → Galantamine [extracellular space]

222. L-glutamate transport via proton symport, reversible (GLUt2r)
   L-glutamate [extracellular space] + proton [extracellular space] ⇌ L-glutamate [cytosol] + proton [cytosol]
   MetaNetX MNXR31615

223. Glycyl-L-asparagine transport via ABC system (GLYASNabc)
   ATP [cytosol] + Glycyl-L-asparagine [extracellular space] + Water [cytosol] → ADP [cytosol] + Glycyl-L-asparagine [cytosol] + proton [cytosol] + hydrogenphosphate [cytosol]
   Genes: SAG0378_RS0109650 or (SAG0378_RS0106740 or SAG0378_RS0109640) or (SAG0378_RS0106735 or SAG0378_RS0109645) or (SAG0378_RS0109630 or SAG0378_RS0110050)
   MetaNetX MNXR66738

224. Glycyl-L-aspartate transport via ABC system (GLYASPabc)
   ATP [cytosol] + Glycyl-L-aspartate [extracellular space] + Water [cytosol] → ADP [cytosol] + Glycyl-L-aspartate [cytosol] + proton [cytosol] + hydrogenphosphate [cytosol]
   Genes: SAG0378_RS0109650 or (SAG0378_RS0109640 or SAG0378_RS0106740) or (SAG0378_RS0109645 or SAG0378_RS0106735) or (SAG0378_RS0109630 or SAG0378_RS0110050)
   MetaNetX MNXR66732

225. Glycine betaine transport via ABC system (GLYBabc)
   ATP [cytosol] + glycine betaine [extracellular space] + Water [cytosol] → ADP [cytosol] + glycine betaine [cytosol] + proton [cytosol] + hydrogenphosphate [cytosol]
   Genes: (SAG0378_RS0108140 and SAG0378_RS0108135 and SAG0378_RS0108135) or SAG0378_RS0103630 or SAG0378_RS0108140
   MetaNetX MNXR2744

226. Glycine betaine transport via proton symport, reversible (GLYBt2r)
   glycine betaine [extracellular space] + proton [extracellular space] ⇌ glycine betaine [cytosol] + proton [cytosol]
   Genes: SAG0378_RS0102680
   MetaNetX MNXR2745

227. glycerol-3-phosphate transport in via proton symport (GLYC3Pt)
   Glycerol 3-phosphate [extracellular space] + proton [extracellular space] ⇌ Glycerol 3-phosphate [cytosol] + proton [cytosol]
   Genes: SAG0378_RS0106380
   MetaNetX MNXR27795

228. Gly-Cys ABC transporter (GLYCYSabc)
   ATP [cytosol] + Gly-Cys [extracellular space] + Water [cytosol] → ADP [cytosol] + Gly-Cys [cytosol] + proton [cytosol] + hydrogenphosphate [cytosol]
   Genes: SAG0378_RS0109650 or (SAG0378_RS0106740 or SAG0378_RS0109640) or (SAG0378_RS0106735 or SAG0378_RS0109645) or (SAG0378_RS0109630 or SAG0378_RS0110050)
   MetaNetX MNXR29608

229. Glycerol Transport via Channel (GLYCt)
   Glycerol [cytosol] ⇌ Glycerol [extracellular space]
   Genes: SAG0378_RS0108800 or SAG0378_RS0107340
   MetaNetX MNXR100343

230. Glycyl-L-glutamine transport via ABC system (GLYGLNabc)
   ATP [cytosol] + Glycyl-L-glutamine [extracellular space] + Water [cytosol] → ADP [cytosol] + Glycyl-L-glutamine [cytosol] + proton [cytosol] + hydrogenphosphate [cytosol]
   Genes: SAG0378_RS0109650 or (SAG0378_RS0109640 or SAG0378_RS0106740) or (SAG0378_RS0109645 or SAG0378_RS0106735) or (SAG0378_RS0109630 or SAG0378_RS0110050)
   MetaNetX MNXR66739

231. Glycyl-L-glutamate transport via ABC system (GLYGLUabc)
   ATP [cytosol] + Glycyl-L-glutamate [extracellular space] + Water [cytosol] → ADP [cytosol] + Glycyl-L-glutamate [cytosol] + proton [cytosol] + hydrogenphosphate [cytosol]
   Genes: SAG0378_RS0109650 or (SAG0378_RS0109640 or SAG0378_RS0106740) or (SAG0378_RS0106735 or SAG0378_RS0109645) or (SAG0378_RS0109630 or SAG0378_RS0110050)
   MetaNetX MNXR66729

232. Transport of Glycylleucine by the Apical Pept1 Amino Acid Transporters (GLYLEUPEPT1tc)
   Glycylleucine [extracellular space] + proton [extracellular space] → Glycylleucine [cytosol] + proton [cytosol]
   Genes: SAG0378_RS0109650 or (SAG0378_RS0106740 or SAG0378_RS0109640) or (SAG0378_RS0106735 or SAG0378_RS0109645) or (SAG0378_RS0109630 or SAG0378_RS0110050)
   MetaNetX MNXR100350

233. Glycyl-L-methionine transport via ABC system (GLYMETabc)
   ATP [cytosol] + Glycyl-L-methionine [extracellular space] + Water [cytosol] → ADP [cytosol] + Glycyl-L-methionine [cytosol] + proton [cytosol] + hydrogenphosphate [cytosol]
   Genes: SAG0378_RS0109650 or (SAG0378_RS0109640 or SAG0378_RS0106740) or (SAG0378_RS0109645 or SAG0378_RS0106735) or (SAG0378_RS0109630 or SAG0378_RS0110050)
   MetaNetX MNXR66730

234. Glycyl-L-phenylalanine transport via ABC system (GLYPHEabc)
   ATP [cytosol] + Glycylphenylalanine [extracellular space] + Water [cytosol] → ADP [cytosol] + Glycylphenylalanine [cytosol] + proton [cytosol] + hydrogenphosphate [cytosol]
   Genes: SAG0378_RS0109650 or (SAG0378_RS0109640 or SAG0378_RS0106740) or (SAG0378_RS0106735 or SAG0378_RS0109645) or (SAG0378_RS0109630 or SAG0378_RS0110050)
   MetaNetX MNXR29610

235. Glycyl-L-proline transport via ABC system (GLYPROabc)
   ATP [cytosol] + Glycylproline [extracellular space] + Water [cytosol] → ADP [cytosol] + Glycylproline [cytosol] + proton [cytosol] + hydrogenphosphate [cytosol]
   Genes: SAG0378_RS0109650 or (SAG0378_RS0109640 or SAG0378_RS0106740) or (SAG0378_RS0106735 or SAG0378_RS0109645) or (SAG0378_RS0109630 or SAG0378_RS0110050)
   MetaNetX MNXR27780

236. Glycyl-L-tyrosine transport via ABC system (GLYTYRabc)
   ATP [cytosol] + Glycyl-L-tyrosine [extracellular space] + Water [cytosol] → ADP [cytosol] + Glycyl-L-tyrosine [cytosol] + proton [cytosol] + hydrogenphosphate [cytosol]
   Genes: SAG0378_RS0109650 or (SAG0378_RS0109640 or SAG0378_RS0106740) or (SAG0378_RS0109645 or SAG0378_RS0106735) or (SAG0378_RS0110050 or SAG0378_RS0109630)
   MetaNetX MNXR29611

237. transport of D-Glucuronate Gemfibrozil 1-O-Beta-Glucuronide (GMFL_GLCt)
   Gemfibrozil 1-O-Beta-Glucuronide [extracellular space] → Gemfibrozil 1-O-Beta-Glucuronide [cytosol]
   Genes: 1154969.3.849_58.peg

238. transport of D-Glucuronate M3 Glucuronide (GMFL_MIII_GLCt)
   M3 Glucuronide [extracellular space] → M3 Glucuronide [cytosol]
   Genes: 1154969.3.849_58.peg

239. beta-glucuronidase reaction product export Gemfibrozil M3 (Benzoic Acid Metabolite) (GMFL_MIIIte)
   Gemfibrozil M3 (Benzoic Acid Metabolite) [cytosol] → Gemfibrozil M3 (Benzoic Acid Metabolite) [extracellular space]

240. transport of D-Glucuronate M2 Glucuronide (GMFL_MII_GLCt)
   M2 Glucuronide [extracellular space] → M2 Glucuronide [cytosol]
   Genes: 1154969.3.849_58.peg

241. beta-glucuronidase reaction product export Gemfibrozil M2 (Benzyl Alcohol Metabolite) (GMFL_MIIte)
   Gemfibrozil M2 (Benzyl Alcohol Metabolite) [cytosol] → Gemfibrozil M2 (Benzyl Alcohol Metabolite) [extracellular space]

242. transport of D-Glucuronate M1 Glucuronide (GMFL_MI_GLCt)
   M1 Glucuronide [extracellular space] → M1 Glucuronide [cytosol]
   Genes: 1154969.3.849_58.peg

243. beta-glucuronidase reaction product export Gemfibrozil M1 (4-Ring Hydroxylated Metabolite) (GMFL_MIte)
   Gemfibrozil M1 (4-Ring Hydroxylated Metabolite) [cytosol] → Gemfibrozil M1 (4-Ring Hydroxylated Metabolite) [extracellular space]

244. beta-glucuronidase reaction product export Gemfibrozil (GMFLte)
   Gemfibrozil [cytosol] → Gemfibrozil [extracellular space]

245. transport of D-Glucuronate glucuronide-thiomethyl-acetaminophen conjugate (GTACMPt)
   glucuronide-thiomethyl-acetaminophen conjugate [extracellular space] → glucuronide-thiomethyl-acetaminophen conjugate [cytosol]
   Genes: 1154969.3.849_58.peg

246. H2O Transport via Diffusion (H2Ot)
   Water [extracellular space] ⇌ Water [cytosol]
   MetaNetX MNXR98641

247. Heme transport via ABC system (HEMEti), EC 3.6.3.41
   ATP [cytosol] + Water [cytosol] + Protoheme [extracellular space] → ADP [cytosol] + proton [cytosol] + Protoheme [cytosol] + hydrogenphosphate [cytosol]
   MetaNetX MNXR76153

248. Transport of L-Histidine by Y+ Transporter (HISCAT1)
   L-histidine [cytosol] ⇌ L-histidine [extracellular space]
   Genes: 1154969.3.1290_16.peg

249. Hydroxymethylpyrimidine transport via ABC (HMPyrABC)
   4-Amino-5-hydroxymethyl-2-methylpyrimidine [extracellular space] + ATP [cytosol] + Water [cytosol] → 4-Amino-5-hydroxymethyl-2-methylpyrimidine [cytosol] + ADP [cytosol] + proton [cytosol] + hydrogenphosphate [cytosol]
   Genes: 1154969.3.1848.peg

250. transport of D-Glucuronate Hesperetin 3 7-Diglucuronide (HST_37_DIGLCt)
   Hesperetin 3,7-Diglucuronide [extracellular space] → Hesperetin 3,7-Diglucuronide [cytosol]
   Genes: 1154969.3.849_58.peg

251. transport of D-Glucuronate Hesperetin 3-O-Glucuronide 7-Sulfate (HST_3GLC_7St)
   Hesperetin 3-O-Glucuronide 7-Sulfate [extracellular space] → Hesperetin 3-O-Glucuronide 7-Sulfate [cytosol]
   Genes: 1154969.3.849_58.peg

252. beta-glucuronidase reaction product export Hesperetin 3-O-Sulfate (HST_3_Ste)
   Hesperetin 3-O-Sulfate [cytosol] → Hesperetin 3-O-Sulfate [extracellular space]

253. transport of D-Glucuronate Hesperetin 7-O-Glucuronide 3-Sulfate (HST_7GLC_3St)
   Hesperetin 7-O-Glucuronide 3-Sulfate [extracellular space] → Hesperetin 7-O-Glucuronide 3-Sulfate [cytosol]
   Genes: 1154969.3.849_58.peg

254. beta-glucuronidase reaction product export Hesperetin 7-O-Sulfate (HST_7_Ste)
   Hesperetin 7-O-Sulfate [cytosol] → Hesperetin 7-O-Sulfate [extracellular space]

255. beta-glucuronidase reaction product export Hesperetin (HSTte)
   Hesperetin [cytosol] → Hesperetin [extracellular space]

256. transport of D-Glucuronate ibuprofen acyl glucuronide (IBUPGLUCt)
   ibuprofen acyl glucuronide [extracellular space] → ibuprofen acyl glucuronide [cytosol]
   Genes: 1154969.3.849_58.peg

257. beta-glucuronidase reaction product export ibuprofen-S (IBUP_Ste)
   ibuprofen-S [cytosol] → ibuprofen-S [extracellular space]

258. L-isoleucine transport via ABC system (ILEabc)
   ATP [cytosol] + Water [cytosol] + L-isoleucine [extracellular space] → ADP [cytosol] + proton [cytosol] + L-isoleucine [cytosol] + hydrogenphosphate [cytosol]
   Genes: 1154969.3.1372.peg or 1154969.3.1373_25.peg or 1154969.3.1374_26.peg or 1154969.3.1375_23.peg or 1154969.3.1376_22.peg
   MetaNetX MNXR3094

259. Transport of L-Isoleucine  via Diffusion (ILEtec)
   L-isoleucine [extracellular space] ⇌ L-isoleucine [cytosol]
   Genes: 1154969.3.604_29.peg
   MetaNetX MNXR100824

260. L isoleucine transport in via proton symport (ILEt2)
   proton [extracellular space] + L-isoleucine [extracellular space] → proton [cytosol] + L-isoleucine [cytosol]
   Genes: SAG0378_RS0107270 or SAG0378_RS0106905

261. Transport of L-Isoleucine  via Sodium Symport (ILEt4)
   L-isoleucine [extracellular space] + Sodium [extracellular space] → L-isoleucine [cytosol] + Sodium [cytosol]
   Genes: 1154969.3.1354_27.peg or 1154969.3.1427_27.peg
   MetaNetX MNXR100823

262. transport of D-Glucuronate Indomethacin Glucuronide (IMN_GLCt)
   Indomethacin Glucuronide [extracellular space] → Indomethacin Glucuronide [cytosol]
   Genes: 1154969.3.849_58.peg

263. beta-glucuronidase reaction product export Indomethacin (IMNte)
   Indomethacin [cytosol] → Indomethacin [extracellular space]

264. transport of D-Glucuronate Indanyl Glucuronide M1 (INV_M1t)
   Indanyl Glucuronide M1 [extracellular space] → Indanyl Glucuronide M1 [cytosol]
   Genes: 1154969.3.849_58.peg

265. beta-glucuronidase reaction product export Indinavir (INVte)
   Indinavir [cytosol] → Indinavir [extracellular space]

266. transport of D-Glucuronate Isosorbide 5-Mononitrate 2-Beta-D-Glucuronide (ISOSORBIDE_5MN_GLCt)
   Isosorbide 5-Mononitrate 2-Beta-D-Glucuronide [extracellular space] → Isosorbide 5-Mononitrate 2-Beta-D-Glucuronide [cytosol]
   Genes: 1154969.3.849_58.peg

267. beta-glucuronidase reaction product export Isosorbide 5-Mononitrate (ISOSORBIDE_5MNte)
   Isosorbide 5-Mononitrate [cytosol] → Isosorbide 5-Mononitrate [extracellular space]

268. transport of D-Glucuronate Ketoprofen Glucuronide (KPROFEN_GLCt)
   Ketoprofen Glucuronide [extracellular space] → Ketoprofen Glucuronide [cytosol]
   Genes: 1154969.3.849_58.peg

269. beta-glucuronidase reaction product export Ketoprofen (2-(3-Benzoylphenyl)Propionic Acid) (KPROFENte)
   Ketoprofen (2-(3-Benzoylphenyl)Propionic Acid) [cytosol] → Ketoprofen (2-(3-Benzoylphenyl)Propionic Acid) [extracellular space]

270. L-leucine transport via ABC system (LEUabc)
   ATP [cytosol] + Water [cytosol] + L-leucine [extracellular space] → ADP [cytosol] + proton [cytosol] + L-leucine [cytosol] + hydrogenphosphate [cytosol]
   Genes: 1154969.3.1372.peg or 1154969.3.1373_25.peg or 1154969.3.1374_26.peg or 1154969.3.1375_23.peg or 1154969.3.1376_22.peg
   MetaNetX MNXR3222

271. L-leucine reversible transport via proton symport (LEUt2r)
   proton [extracellular space] + L-leucine [extracellular space] ⇌ proton [cytosol] + L-leucine [cytosol]
   Genes: SAG0378_RS0107270 or SAG0378_RS0106905
   MetaNetX MNXR3223

272. Transport of L-Leucine via Sodium Symport (LEUt4)
   L-leucine [extracellular space] + Sodium [extracellular space] → L-leucine [cytosol] + Sodium [cytosol]
   Genes: 1154969.3.1354_27.peg or 1154969.3.1427_27.peg
   MetaNetX MNXR101056

273. beta-glucuronidase reaction product export Losartan-E3174/ losartan-M6 (LST4EXPte)
   Losartan-E3174/ losartan-M6 [cytosol] → Losartan-E3174/ losartan-M6 [extracellular space]

274. transport of D-Glucuronate Losartan-N1-glucuronide (LSTN1GLUCt)
   Losartan-N1-glucuronide [extracellular space] → Losartan-N1-glucuronide [cytosol]
   Genes: 1154969.3.849_58.peg

275. transport of D-Glucuronate Losartan-M4 (glucuronide derivative) (LSTNM4t)
   Losartan-M4 (glucuronide derivative) [extracellular space] → Losartan-M4 (glucuronide derivative) [cytosol]
   Genes: 1154969.3.849_58.peg

276. transport of D-Glucuronate Losartan-N2-glucuronide / Losartan-M7 (LSTNM7t)
   Losartan-N2-glucuronide / Losartan-M7 [extracellular space] → Losartan-N2-glucuronide / Losartan-M7 [cytosol]
   Genes: 1154969.3.849_58.peg

277. beta-glucuronidase reaction product export Losartan (LSTNte)
   Losartan [cytosol] → Losartan [extracellular space]

278. L-lysine reversible transport via proton symport (LYSt2r)
   proton [extracellular space] + L-lysine [extracellular space] ⇌ proton [cytosol] + L-lysine [cytosol]
   Genes: 1154969.3.1880_25.peg
   MetaNetX MNXR3355

279. L-Lactate Reversible Transport via Proton Symport (L_LACt2r)
   proton [extracellular space] + L-lactate [extracellular space] ⇌ proton [cytosol] + L-lactate [cytosol]
   MetaNetX MNXR101277

280. maltohexaose transport via ABC system (MALTHXabc)
   ATP [cytosol] + Water [cytosol] + Maltohexaose [extracellular space] → ADP [cytosol] + proton [cytosol] + Maltohexaose [cytosol] + hydrogenphosphate [cytosol]
   Genes: SAG0378_RS0106405 or SAG0378_RS0106410 or SAG0378_RS0106400
   MetaNetX MNXR55687

281. Maltotriose transport via ABC system (MALTTRabc), EC 3.6.3
   ATP [cytosol] + Water [cytosol] + maltotriose [extracellular space] → ADP [cytosol] + proton [cytosol] + maltotriose [cytosol] + hydrogenphosphate [cytosol]
   Genes: unknown gene and SAG0378_RS0106405 and SAG0378_RS0106400 and SAG0378_RS0106410
   MetaNetX MNXR55689

282. maltose transport via ABC system (MALTabc), EC 3.6.3.19
   ATP [cytosol] + Water [cytosol] + Maltose [extracellular space] → ADP [cytosol] + proton [cytosol] + Maltose [cytosol] + hydrogenphosphate [cytosol]
   Genes: SAG0378_RS0101820 or (SAG0378_RS0106405 and SAG0378_RS0106410 and SAG0378_RS0106400)
   MetaNetX MNXR3403

283. maltose transport via PEP:Pyr PTS (MALTpts)
   Maltose [extracellular space] + Phosphoenolpyruvate [cytosol] → Maltose 6-phosphate [cytosol] + Pyruvate [cytosol]
   Genes: SAG0378_RS0101640 and SAG0378_RS0104965 and SAG0378_RS0101640 and unknown gene
   MetaNetX MNXR3404

284. D-mannose transport via PEP:Pyr PTS (MANpts)
   D-Mannose [extracellular space] + Phosphoenolpyruvate [cytosol] → D-Mannose 6-phosphate [cytosol] + Pyruvate [cytosol]
   Genes: (SAG0378_RS0103465 or SAG0378_RS0101700) or (SAG0378_RS0103460 and SAG0378_RS0103455 and SAG0378_RS0104965 and SAG0378_RS0103455 and unknown gene)
   MetaNetX MNXR3429

285. transport of D-Glucuronate Midazolam-glucuronide (MDZGLCt)
   Midazolam-Glucuronide [extracellular space] → Midazolam-Glucuronide [cytosol]
   Genes: 1154969.3.849_58.peg

286. transport of D-Glucuronate Midazolam Glucuronide (MDZ_GLCt)
   Midazolam Glucuronide [extracellular space] → Midazolam Glucuronide [cytosol]
   Genes: 1154969.3.849_58.peg

287. beta-glucuronidase reaction product export Midazolam (MDZte)
   Midazolam [cytosol] → Midazolam [extracellular space]

288. L-methionyl-L-alanine transport via ABC system (METALAabc)
   ATP [cytosol] + Water [cytosol] + L-methionyl-L-alanine [extracellular space] → ADP [cytosol] + proton [cytosol] + L-methionyl-L-alanine [cytosol] + hydrogenphosphate [cytosol]
   Genes: SAG0378_RS0109650 or (SAG0378_RS0106740 or SAG0378_RS0109640) or (SAG0378_RS0109645 or SAG0378_RS0106735) or (SAG0378_RS0110050 or SAG0378_RS0109630)
   MetaNetX MNXR79907

289. D-methionine transport via ABC system (METDabc)
   ATP [cytosol] + Water [cytosol] + D-Methionine [extracellular space] → ADP [cytosol] + proton [cytosol] + D-Methionine [cytosol] + hydrogenphosphate [cytosol]
   Genes: unknown gene and (SAG0378_RS0107295 or SAG0378_RS0110090 or SAG0378_RS0104740) and (SAG0378_RS0107280 or SAG0378_RS0104735)
   MetaNetX MNXR3489

290. L-methionine S-oxide transport via ABC system (METSOX1abc)
   ATP [cytosol] + Water [cytosol] + L-Methionine Sulfoxide [extracellular space] → ADP [cytosol] + proton [cytosol] + L-Methionine Sulfoxide [cytosol] + hydrogenphosphate [cytosol]
   Genes: (SAG0378_RS0104735 or SAG0378_RS0107280) and (SAG0378_RS0107295 or SAG0378_RS0104740 or SAG0378_RS0110090) and unknown gene
   MetaNetX MNXR3496

291. L-methionine R-oxide transport via ABC system (METSOX2abc)
   ATP [cytosol] + Water [cytosol] + L-methionine-R-sulfoxide [extracellular space] → ADP [cytosol] + proton [cytosol] + L-methionine-R-sulfoxide [cytosol] + hydrogenphosphate [cytosol]
   Genes: (SAG0378_RS0107280 or SAG0378_RS0104735) and unknown gene and (SAG0378_RS0107295 or SAG0378_RS0110090 or SAG0378_RS0104740)
   MetaNetX MNXR27805

292. L-methionine transport via ABC system (METabc)
   ATP [cytosol] + Water [cytosol] + L-methionine [extracellular space] → ADP [cytosol] + proton [cytosol] + L-methionine [cytosol] + hydrogenphosphate [cytosol]
   Genes: 1154969.3.1423_28.peg or 1154969.3.1424_27.peg or 1154969.3.1425_26.peg or 1154969.3.1430_23.peg or 1154969.3.1714_23.peg or 1154969.3.1732_23.peg
   MetaNetX MNXR3503

293. transport of D-Glucuronate Misonidazole Glucuronide (MISO_GLCt)
   Misonidazole Glucuronide [extracellular space] → Misonidazole Glucuronide [cytosol]
   Genes: 1154969.3.849_58.peg

294. beta-glucuronidase reaction product export Misonidazole (MISOte)
   Misonidazole [cytosol] → Misonidazole [extracellular space]

295. Menaquinone secretion (menaquinone 7) (MK7te)
   Menaquinone 7 [extracellular space] → Menaquinone 7 [cytosol]
   MetaNetX MNXR80882

296. mannitol transport via PEP:Pyr PTS (MNLpts)
   D-Mannitol [extracellular space] + Phosphoenolpyruvate [cytosol] → D-Mannitol 1-phosphate [cytosol] + Pyruvate [cytosol]
   Genes: SAG0378_RS0104965 and unknown genes
   MetaNetX MNXR38088

297. manganese transport via ABC system (MNabc), EC 3.6.3.35
   ATP [cytosol] + Water [cytosol] + Mn2+ [extracellular space] → ADP [cytosol] + proton [cytosol] + Mn2+ [cytosol] + hydrogenphosphate [cytosol]
   Genes: unknown gene and SAG0378_RS0106800 and SAG0378_RS0106810 and SAG0378_RS0106805
   MetaNetX MNXR19986

298. manganese transport in via proton symport (MNt2)
   proton [extracellular space] + Mn2+ [extracellular space] → proton [cytosol] + Mn2+ [cytosol]
   Genes: SAG0378_RS0104590
   MetaNetX MNXR69476

299. transport of D-Glucuronate Morphine 3-Glucuronide (MRPHN_3GLCt)
   Morphine 3-Glucuronide [extracellular space] → Morphine 3-Glucuronide [cytosol]
   Genes: 1154969.3.849_58.peg

300. transport of D-Glucuronate Morphine 6-Glucuronide (MRPHN_6GLCt)
   Morphine 6-Glucuronide [extracellular space] → Morphine 6-Glucuronide [cytosol]
   Genes: 1154969.3.849_58.peg

301. beta-glucuronidase reaction product export Morphine (MRPHNte)
   Morphine [cytosol] → Morphine [extracellular space]

302. transport of D-Glucuronate Metronidazole Beta-D-Glucuronide (MTZ_GLCt)
   Metronidazole Beta-D-Glucuronide [extracellular space] → Metronidazole Beta-D-Glucuronide [cytosol]
   Genes: 1154969.3.849_58.peg

303. beta-glucuronidase reaction product export Metronidazole (MTZte)
   Metronidazole [cytosol] → Metronidazole [extracellular space]

304. Nicotinic acid transport in via ABC transporter (NACabc)
   ATP [cytosol] + Water [cytosol] + Nicotinate [extracellular space] → ADP [cytosol] + proton [cytosol] + Nicotinate [cytosol] + hydrogenphosphate [cytosol]
   Genes: 1154969.3.1395.peg

305. Sodium Proton Antiporter (H:Na Is 1:1) (NAt3_1)
   proton [extracellular space] + Sodium [cytosol] ⇌ proton [cytosol] + Sodium [extracellular space]
   Genes: (SAG0378_RS0101995 or SAG0378_RS0109300) or ((SAG0378_RS0109300 or SAG0378_RS0101995) and unknown gene)
   MetaNetX MNXR101803

306. Transport of Ammonium ion (NH4tb), EC 3.2.1.18
   Ammonium [extracellular space] ⇌ Ammonium [cytosol]
   MetaNetX MNXR82602